Metabolic pathways - Meyerozyma guilliermondii (part 1 of 8)
KEGG pathway pgu01100
Organism: Meyerozyma guilliermondii (Eukaryotes > Fungi > Ascomycetes > Pichiomycetes)
The steps and any description are KEGG's general ones. This genome's genes are matched to them by orthology.
Class: Pathway map

[Fatty acid biosynthesis, elongation (module M00083, complete in this genome)]
Step 1: Acetyl-[acyl-carrier protein] + Malonyl-[acyl-carrier protein] <=> Acetoacetyl-[acp]. Acetyl-[acyl-carrier protein] + Malonyl-[acyl-carrier protein] <=> Acetoacetyl-[acp] + CO2 + Acyl-carrier protein (R04355, EC 2.3.1.179, 2.3.1.86). Catalysed by fatty acid synthase subunit alpha, fungi type: PGUG_02105; 3-oxoacyl-[acyl-carrier-protein] synthase II: PGUG_01824.
Step 2: Acetoacetyl-[acp] <=> (3R)-3-Hydroxybutanoyl-[acyl-carrier protein]. (3R)-3-Hydroxybutanoyl-[acyl-carrier protein] + NADP+ <=> Acetoacetyl-[acp] + NADPH + H+ (R04533, EC 1.1.1.100, 2.3.1.86). Catalysed by 3-oxoacyl-[acyl-carrier protein] reductase: PGUG_03250; fatty acid synthase subunit alpha, fungi type: PGUG_02105.
Step 3: (3R)-3-Hydroxybutanoyl-[acyl-carrier protein] <=> But-2-enoyl-[acyl-carrier protein]. (3R)-3-Hydroxybutanoyl-[acyl-carrier protein] <=> But-2-enoyl-[acyl-carrier protein] + H2O (R04428, EC 2.3.1.86, 4.2.1.-). Catalysed by fatty acid synthase subunit beta, fungi type: PGUG_02173; 3-hydroxyacyl-thioester dehydratase, fungi type: PGUG_04573.
Step 4: But-2-enoyl-[acyl-carrier protein] <=> Butyryl-[acp]. Butyryl-[acp] + NADP+ <=> But-2-enoyl-[acyl-carrier protein] + NADPH + H+ (R04430, EC 2.3.1.86, 1.3.1.-). Catalysed by fatty acid synthase subunit beta, fungi type: PGUG_02173; mitochondrial enoyl-[acyl-carrier protein] reductase / trans-2-enoyl-CoA reductase: PGUG_01862, PGUG_05322.
Step 5: Butyryl-[acp] + Malonyl-[acyl-carrier protein] <=> 3-Oxohexanoyl-[acp]. Butyryl-[acp] + Malonyl-[acyl-carrier protein] <=> 3-Oxohexanoyl-[acp] + CO2 + Acyl-carrier protein (R04952, EC 2.3.1.179, 2.3.1.86). Catalysed by fatty acid synthase subunit alpha, fungi type: PGUG_02105; 3-oxoacyl-[acyl-carrier-protein] synthase II: PGUG_01824.
Step 6: 3-Oxohexanoyl-[acp] <=> (3R)-3-Hydroxyhexanoyl-[acyl-carrier protein]. (3R)-3-Hydroxyhexanoyl-[acyl-carrier protein] + NADP+ <=> 3-Oxohexanoyl-[acp] + NADPH + H+ (R04953, EC 1.1.1.100, 2.3.1.86). Catalysed by 3-oxoacyl-[acyl-carrier protein] reductase: PGUG_03250; fatty acid synthase subunit alpha, fungi type: PGUG_02105.
Step 7: (3R)-3-Hydroxyhexanoyl-[acyl-carrier protein] <=> trans-Hex-2-enoyl-[acp]. (3R)-3-Hydroxyhexanoyl-[acyl-carrier protein] <=> trans-Hex-2-enoyl-[acp] + H2O (R04954, EC 2.3.1.86, 4.2.1.-). Catalysed by fatty acid synthase subunit beta, fungi type: PGUG_02173; 3-hydroxyacyl-thioester dehydratase, fungi type: PGUG_04573.
Step 8: trans-Hex-2-enoyl-[acp] <=> Hexanoyl-[acp]. Hexanoyl-[acp] + NADP+ <=> trans-Hex-2-enoyl-[acp] + NADPH + H+ (R04956, EC 2.3.1.86, 1.3.1.-). Catalysed by fatty acid synthase subunit beta, fungi type: PGUG_02173; mitochondrial enoyl-[acyl-carrier protein] reductase / trans-2-enoyl-CoA reductase: PGUG_01862, PGUG_05322.
Step 9: Hexanoyl-[acp] + Malonyl-[acyl-carrier protein] <=> 3-Oxooctanoyl-[acp]. Hexanoyl-[acp] + Malonyl-[acyl-carrier protein] <=> 3-Oxooctanoyl-[acp] + CO2 + Acyl-carrier protein (R04957, EC 2.3.1.179, 2.3.1.86). Catalysed by fatty acid synthase subunit alpha, fungi type: PGUG_02105; 3-oxoacyl-[acyl-carrier-protein] synthase II: PGUG_01824.
Step 10: 3-Oxooctanoyl-[acp] <=> (3R)-3-Hydroxyoctanoyl-[acyl-carrier protein]. (3R)-3-Hydroxyoctanoyl-[acyl-carrier protein] + NADP+ <=> 3-Oxooctanoyl-[acp] + NADPH + H+ (R04536, EC 1.1.1.100, 2.3.1.86). Catalysed by 3-oxoacyl-[acyl-carrier protein] reductase: PGUG_03250; fatty acid synthase subunit alpha, fungi type: PGUG_02105.
Step 11: (3R)-3-Hydroxyoctanoyl-[acyl-carrier protein] <=> trans-Oct-2-enoyl-[acp]. (3R)-3-Hydroxyoctanoyl-[acyl-carrier protein] <=> trans-Oct-2-enoyl-[acp] + H2O (R04537, EC 2.3.1.86, 4.2.1.-). Catalysed by fatty acid synthase subunit beta, fungi type: PGUG_02173; 3-hydroxyacyl-thioester dehydratase, fungi type: PGUG_04573.
Step 12: trans-Oct-2-enoyl-[acp] <=> Octanoyl-[acp]. Octanoyl-[acp] + NADP+ <=> trans-Oct-2-enoyl-[acp] + NADPH + H+ (R04959, EC 2.3.1.86, 1.3.1.-). Catalysed by fatty acid synthase subunit beta, fungi type: PGUG_02173; mitochondrial enoyl-[acyl-carrier protein] reductase / trans-2-enoyl-CoA reductase: PGUG_01862, PGUG_05322.
Step 13: Octanoyl-[acp] + Malonyl-[acyl-carrier protein] <=> 3-Oxodecanoyl-[acp]. Octanoyl-[acp] + Malonyl-[acyl-carrier protein] <=> 3-Oxodecanoyl-[acp] + CO2 + Acyl-carrier protein (R04960, EC 2.3.1.179, 2.3.1.86). Catalysed by fatty acid synthase subunit alpha, fungi type: PGUG_02105; 3-oxoacyl-[acyl-carrier-protein] synthase II: PGUG_01824.
Step 14: 3-Oxodecanoyl-[acp] <=> (3R)-3-Hydroxydecanoyl-[acyl-carrier protein]. (3R)-3-Hydroxydecanoyl-[acyl-carrier protein] + NADP+ <=> 3-Oxodecanoyl-[acp] + NADPH (R04534, EC 1.1.1.100, 2.3.1.86). Catalysed by 3-oxoacyl-[acyl-carrier protein] reductase: PGUG_03250; fatty acid synthase subunit alpha, fungi type: PGUG_02105.
Step 15: (3R)-3-Hydroxydecanoyl-[acyl-carrier protein] <=> trans-Dec-2-enoyl-[acp]. (3R)-3-Hydroxydecanoyl-[acyl-carrier protein] <=> trans-Dec-2-enoyl-[acp] + H2O (R04535, EC 2.3.1.86, 4.2.1.-). Catalysed by fatty acid synthase subunit beta, fungi type: PGUG_02173; 3-hydroxyacyl-thioester dehydratase, fungi type: PGUG_04573.
Step 16: trans-Dec-2-enoyl-[acp] <=> Decanoyl-[acp]. Decanoyl-[acp] + NADP+ <=> trans-Dec-2-enoyl-[acp] + NADPH + H+ (R04962, EC 2.3.1.86, 1.3.1.-). Catalysed by fatty acid synthase subunit beta, fungi type: PGUG_02173; mitochondrial enoyl-[acyl-carrier protein] reductase / trans-2-enoyl-CoA reductase: PGUG_01862, PGUG_05322.
Step 17: Decanoyl-[acp] + Malonyl-[acyl-carrier protein] <=> 3-Oxododecanoyl-[acp]. Decanoyl-[acp] + Malonyl-[acyl-carrier protein] <=> 3-Oxododecanoyl-[acp] + CO2 + Acyl-carrier protein (R04963, EC 2.3.1.179, 2.3.1.86). Catalysed by fatty acid synthase subunit alpha, fungi type: PGUG_02105; 3-oxoacyl-[acyl-carrier-protein] synthase II: PGUG_01824.
Step 18: 3-Oxododecanoyl-[acp] <=> (3R)-3-Hydroxydodecanoyl-[acyl-carrier protein]. (3R)-3-Hydroxydodecanoyl-[acyl-carrier protein] + NADP+ <=> 3-Oxododecanoyl-[acp] + NADPH + H+ (R04964, EC 1.1.1.100, 2.3.1.86). Catalysed by 3-oxoacyl-[acyl-carrier protein] reductase: PGUG_03250; fatty acid synthase subunit alpha, fungi type: PGUG_02105.
Step 19: (3R)-3-Hydroxydodecanoyl-[acyl-carrier protein] <=> trans-Dodec-2-enoyl-[acp]. (3R)-3-Hydroxydodecanoyl-[acyl-carrier protein] <=> trans-Dodec-2-enoyl-[acp] + H2O (R04965, EC 2.3.1.86, 4.2.1.-). Catalysed by fatty acid synthase subunit beta, fungi type: PGUG_02173; 3-hydroxyacyl-thioester dehydratase, fungi type: PGUG_04573.
Step 20: trans-Dodec-2-enoyl-[acp] <=> Dodecanoyl-[acyl-carrier protein]. Dodecanoyl-[acyl-carrier protein] + NADP+ <=> trans-Dodec-2-enoyl-[acp] + NADPH + H+ (R04725, EC 2.3.1.86, 1.3.1.-). Catalysed by fatty acid synthase subunit beta, fungi type: PGUG_02173; mitochondrial enoyl-[acyl-carrier protein] reductase / trans-2-enoyl-CoA reductase: PGUG_01862, PGUG_05322.
Step 21: Dodecanoyl-[acyl-carrier protein] + Malonyl-[acyl-carrier protein] <=> 3-Oxotetradecanoyl-[acp]. Dodecanoyl-[acyl-carrier protein] + Malonyl-[acyl-carrier protein] <=> 3-Oxotetradecanoyl-[acp] + CO2 + Acyl-carrier protein (R04726, EC 2.3.1.179, 2.3.1.86). Catalysed by fatty acid synthase subunit alpha, fungi type: PGUG_02105; 3-oxoacyl-[acyl-carrier-protein] synthase II: PGUG_01824.
Step 22: 3-Oxotetradecanoyl-[acp] <=> (3R)-3-Hydroxytetradecanoyl-[acyl-carrier protein]. (3R)-3-Hydroxytetradecanoyl-[acyl-carrier protein] + NADP+ <=> 3-Oxotetradecanoyl-[acp] + NADPH + H+ (R04566, EC 1.1.1.100, 2.3.1.86). Catalysed by 3-oxoacyl-[acyl-carrier protein] reductase: PGUG_03250; fatty acid synthase subunit alpha, fungi type: PGUG_02105.
Step 23: (3R)-3-Hydroxytetradecanoyl-[acyl-carrier protein] <=> trans-Tetradec-2-enoyl-[acp]. (3R)-3-Hydroxytetradecanoyl-[acyl-carrier protein] <=> trans-Tetradec-2-enoyl-[acp] + H2O (R04568, EC 2.3.1.86, 4.2.1.-). Catalysed by fatty acid synthase subunit beta, fungi type: PGUG_02173; 3-hydroxyacyl-thioester dehydratase, fungi type: PGUG_04573.
Step 24: trans-Tetradec-2-enoyl-[acp] <=> Tetradecanoyl-[acp]. Tetradecanoyl-[acp] + NADP+ <=> trans-Tetradec-2-enoyl-[acp] + NADPH + H+ (R04967, EC 2.3.1.86, 1.3.1.-). Catalysed by fatty acid synthase subunit beta, fungi type: PGUG_02173; mitochondrial enoyl-[acyl-carrier protein] reductase / trans-2-enoyl-CoA reductase: PGUG_01862, PGUG_05322.
Step 25: Tetradecanoyl-[acp] + Malonyl-[acyl-carrier protein] <=> 3-Oxohexadecanoyl-[acp]. Tetradecanoyl-[acp] + Malonyl-[acyl-carrier protein] <=> 3-Oxohexadecanoyl-[acp] + CO2 + Acyl-carrier protein (R04968, EC 2.3.1.179, 2.3.1.86). Catalysed by fatty acid synthase subunit alpha, fungi type: PGUG_02105; 3-oxoacyl-[acyl-carrier-protein] synthase II: PGUG_01824.
Step 26: 3-Oxohexadecanoyl-[acp] <=> (3R)-3-Hydroxypalmitoyl-[acyl-carrier protein]. (3R)-3-Hydroxypalmitoyl-[acyl-carrier protein] + NADP+ <=> 3-Oxohexadecanoyl-[acp] + NADPH + H+ (R04543, EC 1.1.1.100, 2.3.1.86). Catalysed by 3-oxoacyl-[acyl-carrier protein] reductase: PGUG_03250; fatty acid synthase subunit alpha, fungi type: PGUG_02105.
Step 27: (3R)-3-Hydroxypalmitoyl-[acyl-carrier protein] <=> trans-Hexadec-2-enoyl-[acp]. (3R)-3-Hydroxypalmitoyl-[acyl-carrier protein] <=> trans-Hexadec-2-enoyl-[acp] + H2O (R04544, EC 2.3.1.86, 4.2.1.-). Catalysed by fatty acid synthase subunit beta, fungi type: PGUG_02173; 3-hydroxyacyl-thioester dehydratase, fungi type: PGUG_04573.
Step 28: trans-Hexadec-2-enoyl-[acp] <=> Hexadecanoyl-[acp]. Hexadecanoyl-[acp] + NADP+ <=> trans-Hexadec-2-enoyl-[acp] + NADPH + H+ (R04970, EC 2.3.1.86, 1.3.1.-). Catalysed by fatty acid synthase subunit beta, fungi type: PGUG_02173; mitochondrial enoyl-[acyl-carrier protein] reductase / trans-2-enoyl-CoA reductase: PGUG_01862, PGUG_05322.

[Pentose phosphate pathway (Pentose phosphate cycle) (module M00004, complete in this genome)]
Step 1: beta-D-Glucose 6-phosphate <=> D-Glucono-1,5-lactone 6-phosphate. beta-D-Glucose 6-phosphate + NADP+ <=> D-Glucono-1,5-lactone 6-phosphate + NADPH + H+ (R02736, EC 1.1.1.363, 1.1.1.49). Catalysed by glucose-6-phosphate 1-dehydrogenase: PGUG_03724. Alternatively: beta-D-Glucose 6-phosphate + NAD+ <=> D-Glucono-1,5-lactone 6-phosphate + NADH + H+ (R10907, EC 1.1.1.363). Catalysed by glucose-6-phosphate 1-dehydrogenase: PGUG_03724.
Step 2: D-Glucono-1,5-lactone 6-phosphate <=> 6-Phospho-D-gluconate. D-Glucono-1,5-lactone 6-phosphate + H2O <=> 6-Phospho-D-gluconate (R02035, EC 3.1.1.31). Catalysed by 6-phosphogluconolactonase: PGUG_03564, PGUG_04072.
Step 3: 6-Phospho-D-gluconate <=> D-Ribulose 5-phosphate. 6-Phospho-D-gluconate + NADP+ <=> D-Ribulose 5-phosphate + CO2 + NADPH + H+ (R01528, EC 1.1.1.44). Catalysed by 6-phosphogluconate dehydrogenase: PGUG_05084. Alternatively: 6-Phospho-D-gluconate + NAD+ <=> D-Ribulose 5-phosphate + CO2 + NADH + H+ (R10221, EC 1.1.1.343). Catalysed by 6-phosphogluconate dehydrogenase: PGUG_05084.
Step 4: D-Ribulose 5-phosphate <=> D-Xylulose 5-phosphate (R01529, EC 5.1.3.1). Catalysed by ribulose-phosphate 3-epimerase: PGUG_00951.
Step 5: From the product of step 3: D-Ribulose 5-phosphate <=> D-Ribose 5-phosphate. D-Ribose 5-phosphate <=> D-Ribulose 5-phosphate (R01056, EC 5.3.1.6). Catalysed by ribose 5-phosphate isomerase A: PGUG_02027.
Step 6: D-Ribose 5-phosphate + D-Xylulose 5-phosphate <=> Sedoheptulose 7-phosphate + D-Glyceraldehyde 3-phosphate. Sedoheptulose 7-phosphate + D-Glyceraldehyde 3-phosphate <=> D-Ribose 5-phosphate + D-Xylulose 5-phosphate (R01641, EC 2.2.1.1). Catalysed by transketolase: PGUG_01282.
Step 7: Sedoheptulose 7-phosphate + D-Glyceraldehyde 3-phosphate <=> D-Erythrose 4-phosphate + D-Fructose 6-phosphate (R08575, EC 2.2.1.2). Catalysed by transaldolase: PGUG_00294.
Step 8: D-Erythrose 4-phosphate + D-Xylulose 5-phosphate <=> D-Fructose 6-phosphate + D-Glyceraldehyde 3-phosphate. D-Fructose 6-phosphate + D-Glyceraldehyde 3-phosphate <=> D-Erythrose 4-phosphate + D-Xylulose 5-phosphate (R01067, EC 2.2.1.1). Catalysed by transketolase: PGUG_01282.
Step 9: D-Fructose 6-phosphate <=> alpha-D-Glucose 6-phosphate. alpha-D-Glucose 6-phosphate <=> D-Fructose 6-phosphate (R13199, EC 5.3.1.9). Catalysed by glucose-6-phosphate isomerase: PGUG_00926.
Step 10: alpha-D-Glucose 6-phosphate <=> beta-D-Glucose 6-phosphate (R02739, EC 5.1.3.15, 5.3.1.9). Catalysed by glucose-6-phosphate 1-epimerase: PGUG_03353; glucose-6-phosphate isomerase: PGUG_00926.

[Valine/isoleucine biosynthesis, pyruvate => valine / 2-oxobutanoate => isoleucine (module M00019, complete in this genome)]
Step 1: Pyruvate <=> (S)-2-Acetolactate. (S)-2-Acetolactate + CO2 <=> 2 Pyruvate (R00226, EC 2.2.1.6). Catalysed by acetolactate synthase I/II/III large subunit: PGUG_00676; acetolactate synthase I/III small subunit: PGUG_01631.
Step 2: (S)-2-Acetolactate <=> 3-Hydroxy-3-methyl-2-oxobutanoic acid (R05071, EC 1.1.1.86). Catalysed by ketol-acid reductoisomerase: PGUG_01529.
Step 3: 3-Hydroxy-3-methyl-2-oxobutanoic acid => (R)-2,3-Dihydroxy-3-methylbutanoate. (R)-2,3-Dihydroxy-3-methylbutanoate + NADP+ <=> 3-Hydroxy-3-methyl-2-oxobutanoic acid + NADPH + H+ (R04440, EC 1.1.1.86). Catalysed by ketol-acid reductoisomerase: PGUG_01529.
Alternative to steps 2-3: (S)-2-Acetolactate => (R)-2,3-Dihydroxy-3-methylbutanoate. (R)-2,3-Dihydroxy-3-methylbutanoate + NADP+ <=> (S)-2-Acetolactate + NADPH + H+ (R04439, EC 1.1.1.86). Catalysed by ketol-acid reductoisomerase: PGUG_01529.
Step 4: (R)-2,3-Dihydroxy-3-methylbutanoate <=> 3-Methyl-2-oxobutanoic acid. (R)-2,3-Dihydroxy-3-methylbutanoate <=> 3-Methyl-2-oxobutanoic acid + H2O (R04441, EC 4.2.1.9). Catalysed by dihydroxy-acid dehydratase: PGUG_00520.
Step 5: 3-Methyl-2-oxobutanoic acid <=> L-Valine. L-Valine + 2-Oxoglutarate <=> 3-Methyl-2-oxobutanoic acid + L-Glutamate (R01214, EC 2.6.1.42). Catalysed by branched-chain amino acid aminotransferase: PGUG_02458.
Step 6: New starting compound: 2-Oxobutanoate <=> (S)-2-Aceto-2-hydroxybutanoate. Pyruvate + 2-Oxobutanoate <=> (S)-2-Aceto-2-hydroxybutanoate + CO2 (R08648, EC 2.2.1.6). Catalysed by acetolactate synthase I/II/III large subunit: PGUG_00676; acetolactate synthase I/III small subunit: PGUG_01631.
Step 7: (S)-2-Aceto-2-hydroxybutanoate <=> (R)-3-Hydroxy-3-methyl-2-oxopentanoate (R05069, EC 1.1.1.86). Catalysed by ketol-acid reductoisomerase: PGUG_01529.
Step 8: (R)-3-Hydroxy-3-methyl-2-oxopentanoate => (R)-2,3-Dihydroxy-3-methylpentanoate. (R)-2,3-Dihydroxy-3-methylpentanoate + NADP+ <=> (R)-3-Hydroxy-3-methyl-2-oxopentanoate + NADPH + H+ (R05068, EC 1.1.1.86). Catalysed by ketol-acid reductoisomerase: PGUG_01529.
Step 9: (R)-2,3-Dihydroxy-3-methylpentanoate <=> (S)-3-Methyl-2-oxopentanoic acid. (R)-2,3-Dihydroxy-3-methylpentanoate <=> (S)-3-Methyl-2-oxopentanoic acid + H2O (R05070, EC 4.2.1.9). Catalysed by dihydroxy-acid dehydratase: PGUG_00520.
Step 10: (S)-3-Methyl-2-oxopentanoic acid <=> L-Isoleucine. L-Isoleucine + 2-Oxoglutarate <=> (S)-3-Methyl-2-oxopentanoic acid + L-Glutamate (R02199, EC 2.6.1.42). Catalysed by branched-chain amino acid aminotransferase: PGUG_02458.

[Histidine biosynthesis, PRPP => histidine (module M00026, complete in this genome)]
Step 1: 5-Phospho-alpha-D-ribose 1-diphosphate <=> 1-(5-Phospho-D-ribosyl)-ATP. 1-(5-Phospho-D-ribosyl)-ATP + Diphosphate <=> ATP + 5-Phospho-alpha-D-ribose 1-diphosphate (R01071, EC 2.4.2.17). Catalysed by ATP phosphoribosyltransferase: PGUG_00514.
Step 2: 1-(5-Phospho-D-ribosyl)-ATP <=> Phosphoribosyl-AMP. 1-(5-Phospho-D-ribosyl)-ATP + H2O <=> Phosphoribosyl-AMP + Diphosphate (R04035, EC 3.6.1.31). Catalysed by phosphoribosyl-ATP pyrophosphohydrolase / phosphoribosyl-AMP cyclohydrolase / histidinol dehydrogenase: PGUG_01505.
Step 3: Phosphoribosyl-AMP <=> 5-(5-Phospho-D-ribosylaminoformimino)-1-(5-phosphoribosyl)-imidazole-4-carboxamide. Phosphoribosyl-AMP + H2O <=> 5-(5-Phospho-D-ribosylaminoformimino)-1-(5-phosphoribosyl)-imidazole-4-carboxamide (R04037, EC 3.5.4.19). Catalysed by phosphoribosyl-ATP pyrophosphohydrolase / phosphoribosyl-AMP cyclohydrolase / histidinol dehydrogenase: PGUG_01505.
Step 4: 5-(5-Phospho-D-ribosylaminoformimino)-1-(5-phosphoribosyl)-imidazole-4-carboxamide <=> N-(5'-Phospho-D-1'-ribulosylformimino)-5-amino-1-(5''-phospho-D-ribosyl)-4-imidazolecarboxamide (R04640, EC 5.3.1.16). Catalysed by phosphoribosylformimino-5-aminoimidazole carboxamide ribotide isomerase: PGUG_05396.
Step 5: N-(5'-Phospho-D-1'-ribulosylformimino)-5-amino-1-(5''-phospho-D-ribosyl)-4-imidazolecarboxamide <=> D-erythro-1-(Imidazol-4-yl)glycerol 3-phosphate. N-(5'-Phospho-D-1'-ribulosylformimino)-5-amino-1-(5''-phospho-D-ribosyl)-4-imidazolecarboxamide + L-Glutamine <=> D-erythro-1-(Imidazol-4-yl)glycerol 3-phosphate + 1-(5'-Phosphoribosyl)-5-amino-4-imidazolecarboxamide + L-Glutamate (R04558, EC 4.3.2.10). Catalysed by imidazole glycerol-phosphate synthase: PGUG_00207.
Step 6: D-erythro-1-(Imidazol-4-yl)glycerol 3-phosphate <=> 3-(Imidazol-4-yl)-2-oxopropyl phosphate. D-erythro-1-(Imidazol-4-yl)glycerol 3-phosphate <=> 3-(Imidazol-4-yl)-2-oxopropyl phosphate + H2O (R03457, EC 4.2.1.19). Catalysed by imidazoleglycerol-phosphate dehydratase: PGUG_01023.
Step 7: 3-(Imidazol-4-yl)-2-oxopropyl phosphate <=> L-Histidinol phosphate. L-Histidinol phosphate + 2-Oxoglutarate <=> 3-(Imidazol-4-yl)-2-oxopropyl phosphate + L-Glutamate (R03243, EC 2.6.1.9). Catalysed by histidinol-phosphate aminotransferase: PGUG_01364.
Step 8: L-Histidinol phosphate <=> L-Histidinol. L-Histidinol phosphate + H2O <=> L-Histidinol + Orthophosphate (R03013, EC 3.1.3.15). Catalysed by histidinol-phosphatase (PHP family): PGUG_05631.
Step 9: L-Histidinol <=> L-Histidinal. L-Histidinol + NAD+ <=> L-Histidinal + NADH + H+ (R03012, EC 1.1.1.23). Catalysed by phosphoribosyl-ATP pyrophosphohydrolase / phosphoribosyl-AMP cyclohydrolase / histidinol dehydrogenase: PGUG_01505.
Step 10: L-Histidinal <=> L-Histidine. L-Histidinal + H2O + NAD+ <=> L-Histidine + NADH + H+ (R01163, EC 1.1.1.23). Catalysed by phosphoribosyl-ATP pyrophosphohydrolase / phosphoribosyl-AMP cyclohydrolase / histidinol dehydrogenase: PGUG_01505.

[Lysine biosynthesis, AAA pathway, 2-oxoglutarate => 2-aminoadipate => lysine (module M00030, complete in this genome)]
Step 1: 2-Oxoglutarate + Acetyl-CoA <=> (R)-2-Hydroxybutane-1,2,4-tricarboxylate. Acetyl-CoA + H2O + 2-Oxoglutarate <=> (R)-2-Hydroxybutane-1,2,4-tricarboxylate + CoA (R00271, EC 2.3.3.14). Catalysed by homocitrate synthase: PGUG_01126, PGUG_01480.
Step 2: (R)-2-Hydroxybutane-1,2,4-tricarboxylate <=> (Z)-But-1-ene-1,2,4-tricarboxylate. (R)-2-Hydroxybutane-1,2,4-tricarboxylate <=> (Z)-But-1-ene-1,2,4-tricarboxylate + H2O (R03444, EC 4.2.1.-). Catalysed by homoaconitase: PGUG_01622.
Step 3: (Z)-But-1-ene-1,2,4-tricarboxylate <=> Homoisocitrate. Homoisocitrate <=> (Z)-But-1-ene-1,2,4-tricarboxylate + H2O (R04371, EC 4.2.1.36). Catalysed by homoaconitate hydratase: PGUG_01420.
Step 4: Homoisocitrate <=> 2-Oxoadipate. Homoisocitrate + NAD+ <=> 2-Oxoadipate + CO2 + NADH + H+ (R01934, EC 1.1.1.87). Catalysed by homoisocitrate dehydrogenase: PGUG_03875, PGUG_03876.
Step 5: 2-Oxoadipate <=> L-2-Aminoadipate. L-2-Aminoadipate + 2-Oxoglutarate <=> 2-Oxoadipate + L-Glutamate (R01939, EC 2.6.1.39). Catalysed by aromatic amino acid aminotransferase I / 2-aminoadipate transaminase: PGUG_02078, PGUG_04621.
Step 6: L-2-Aminoadipate <=> L-2-Aminoadipate adenylate. L-2-Aminoadipate + ATP <=> L-2-Aminoadipate adenylate + Diphosphate (R03098, EC 1.2.1.95). Catalysed by L-2-aminoadipate reductase: PGUG_04759.
Step 7: L-2-Aminoadipate adenylate <=> alpha-Aminoadipoyl-S-acyl enzyme. L-2-Aminoadipate adenylate + Holo-Lys2 <=> alpha-Aminoadipoyl-S-acyl enzyme + AMP (R04863, EC 1.2.1.95). Catalysed by L-2-aminoadipate reductase: PGUG_04759.
Step 8: alpha-Aminoadipoyl-S-acyl enzyme <=> L-2-Aminoadipate 6-semialdehyde. alpha-Aminoadipoyl-S-acyl enzyme + NADPH + H+ <=> L-2-Aminoadipate 6-semialdehyde + Holo-Lys2 + NADP+ (R04390, EC 1.2.1.95). Catalysed by L-2-aminoadipate reductase: PGUG_04759.
Step 9: L-2-Aminoadipate 6-semialdehyde <=> N6-(L-1,3-Dicarboxypropyl)-L-lysine. N6-(L-1,3-Dicarboxypropyl)-L-lysine + NADP+ + H2O <=> L-Glutamate + L-2-Aminoadipate 6-semialdehyde + NADPH + H+ (R02315, EC 1.5.1.10). Catalysed by saccharopine dehydrogenase (NADP+, L-glutamate forming): PGUG_04239.
Step 10: N6-(L-1,3-Dicarboxypropyl)-L-lysine <=> L-Lysine. N6-(L-1,3-Dicarboxypropyl)-L-lysine + NAD+ + H2O <=> L-Lysine + 2-Oxoglutarate + NADH + H+ (R00715, EC 1.5.1.7). Catalysed by saccharopine dehydrogenase (NAD+, L-lysine forming): PGUG_05365.

[De novo purine biosynthesis, PRPP + glutamine => IMP (module M00048, complete in this genome)]
Step 1: 5-Phospho-alpha-D-ribose 1-diphosphate + L-Glutamine <=> 5-Phosphoribosylamine. 5-Phosphoribosylamine + Diphosphate + L-Glutamate <=> L-Glutamine + 5-Phospho-alpha-D-ribose 1-diphosphate + H2O (R01072, EC 2.4.2.14). Catalysed by amidophosphoribosyltransferase: PGUG_03140.
Step 2: 5-Phosphoribosylamine <=> 5'-Phosphoribosylglycinamide. ATP + 5-Phosphoribosylamine + Glycine <=> ADP + Orthophosphate + 5'-Phosphoribosylglycinamide (R04144, EC 6.3.4.13). Catalysed by phosphoribosylamine--glycine ligase / phosphoribosylformylglycinamidine cyclo-ligase: PGUG_03123.
Step 3: 5'-Phosphoribosylglycinamide <=> 5'-Phosphoribosyl-N-formylglycinamide. 10-Formyltetrahydrofolate + 5'-Phosphoribosylglycinamide <=> Tetrahydrofolate + 5'-Phosphoribosyl-N-formylglycinamide (R04325, EC 2.1.2.2). Catalysed by phosphoribosylglycinamide formyltransferase: PGUG_02911.
Step 4: 5'-Phosphoribosyl-N-formylglycinamide <=> 2-(Formamido)-N1-(5'-phosphoribosyl)acetamidine. ATP + 5'-Phosphoribosyl-N-formylglycinamide + L-Glutamine + H2O <=> ADP + Orthophosphate + 2-(Formamido)-N1-(5'-phosphoribosyl)acetamidine + L-Glutamate (R04463, EC 6.3.5.3). Catalysed by phosphoribosylformylglycinamidine synthase: PGUG_01875.
Step 5: 2-(Formamido)-N1-(5'-phosphoribosyl)acetamidine <=> Aminoimidazole ribotide. ATP + 2-(Formamido)-N1-(5'-phosphoribosyl)acetamidine <=> ADP + Orthophosphate + Aminoimidazole ribotide (R04208, EC 6.3.3.1). Catalysed by phosphoribosylamine--glycine ligase / phosphoribosylformylglycinamidine cyclo-ligase: PGUG_03123.
Step 6: Aminoimidazole ribotide <=> 5-Carboxyamino-1-(5-phospho-D-ribosyl)imidazole. Reaction R07404. No gene is listed for this step.
Step 7: 5-Carboxyamino-1-(5-phospho-D-ribosyl)imidazole <=> 1-(5-Phospho-D-ribosyl)-5-amino-4-imidazolecarboxylate. Reaction R07405. No gene is listed for this step.
Alternative to steps 6-7: Aminoimidazole ribotide <=> 1-(5-Phospho-D-ribosyl)-5-amino-4-imidazolecarboxylate. 1-(5-Phospho-D-ribosyl)-5-amino-4-imidazolecarboxylate <=> Aminoimidazole ribotide + CO2 (R04209, EC 4.1.1.21). Catalysed by phosphoribosylaminoimidazole carboxylase: PGUG_04377.
Step 8: 1-(5-Phospho-D-ribosyl)-5-amino-4-imidazolecarboxylate <=> 1-(5'-Phosphoribosyl)-5-amino-4-(N-succinocarboxamide)-imidazole. ATP + 1-(5-Phospho-D-ribosyl)-5-amino-4-imidazolecarboxylate + L-Aspartate <=> ADP + Orthophosphate + 1-(5'-Phosphoribosyl)-5-amino-4-(N-succinocarboxamide)-imidazole (R04591, EC 6.3.2.6). Catalysed by phosphoribosylaminoimidazole-succinocarboxamide synthase: PGUG_02305.
Step 9: 1-(5'-Phosphoribosyl)-5-amino-4-(N-succinocarboxamide)-imidazole <=> 1-(5'-Phosphoribosyl)-5-amino-4-imidazolecarboxamide. 1-(5'-Phosphoribosyl)-5-amino-4-(N-succinocarboxamide)-imidazole <=> Fumarate + 1-(5'-Phosphoribosyl)-5-amino-4-imidazolecarboxamide (R04559, EC 4.3.2.2). Catalysed by adenylosuccinate lyase: PGUG_00939.
Step 10: 1-(5'-Phosphoribosyl)-5-amino-4-imidazolecarboxamide <=> 1-(5'-Phosphoribosyl)-5-formamido-4-imidazolecarboxamide. 10-Formyltetrahydrofolate + 1-(5'-Phosphoribosyl)-5-amino-4-imidazolecarboxamide <=> Tetrahydrofolate + 1-(5'-Phosphoribosyl)-5-formamido-4-imidazolecarboxamide (R04560, EC 2.1.2.3). Catalysed by phosphoribosylaminoimidazolecarboxamide formyltransferase / IMP cyclohydrolase: PGUG_03817.
Step 11: 1-(5'-Phosphoribosyl)-5-formamido-4-imidazolecarboxamide <=> IMP. IMP + H2O <=> 1-(5'-Phosphoribosyl)-5-formamido-4-imidazolecarboxamide (R01127, EC 3.5.4.10). Catalysed by phosphoribosylaminoimidazolecarboxamide formyltransferase / IMP cyclohydrolase: PGUG_03817.

[Glycolysis (Embden-Meyerhof pathway), glucose => pyruvate (module M00001, complete in this genome)]
Step 1: alpha-D-Glucose <=> alpha-D-Glucose 6-phosphate. ATP + alpha-D-Glucose <=> ADP + alpha-D-Glucose 6-phosphate (R01786, EC 2.7.1.1). Catalysed by hexokinase: PGUG_00480, PGUG_00965, PGUG_02601.
Step 2: alpha-D-Glucose 6-phosphate <=> D-Fructose 6-phosphate. Reaction R13199 (PGUG_00926), as in step 9 of module M00004.
Step 3: D-Fructose 6-phosphate <=> D-Fructose 1,6-bisphosphate. ATP + D-Fructose 6-phosphate <=> ADP + D-Fructose 1,6-bisphosphate (R00756, EC 2.7.1.11). Catalysed by 6-phosphofructokinase 1: PGUG_03026, PGUG_04679.
Step 4: D-Fructose 1,6-bisphosphate <=> Glycerone phosphate + D-Glyceraldehyde 3-phosphate (R01068, EC 4.1.2.13). Catalysed by fructose-bisphosphate aldolase, class II: PGUG_05240.
Step 5: Glycerone phosphate <=> D-Glyceraldehyde 3-phosphate. D-Glyceraldehyde 3-phosphate <=> Glycerone phosphate (R01015, EC 5.3.1.1). Catalysed by triosephosphate isomerase (TIM): PGUG_01405.
Step 6: D-Glyceraldehyde 3-phosphate <=> 3-Phospho-D-glyceroyl phosphate. D-Glyceraldehyde 3-phosphate + Orthophosphate + NAD+ <=> 3-Phospho-D-glyceroyl phosphate + NADH + H+ (R01061, EC 1.2.1.12). Catalysed by glyceraldehyde 3-phosphate dehydrogenase (phosphorylating): PGUG_01317, PGUG_04596.
Step 7: 3-Phospho-D-glyceroyl phosphate <=> 3-Phospho-D-glycerate. ATP + 3-Phospho-D-glycerate <=> ADP + 3-Phospho-D-glyceroyl phosphate (R01512, EC 2.7.2.3). Catalysed by phosphoglycerate kinase: PGUG_03808.
Step 8: 3-Phospho-D-glycerate <=> 2-Phospho-D-glycerate. 2-Phospho-D-glycerate <=> 3-Phospho-D-glycerate (R01518, EC 5.4.2.11). Catalysed by 2,3-bisphosphoglycerate-dependent phosphoglycerate mutase: PGUG_04807, PGUG_05024.
Step 9: 2-Phospho-D-glycerate <=> Phosphoenolpyruvate. 2-Phospho-D-glycerate <=> Phosphoenolpyruvate + H2O (R00658, EC 4.2.1.11). Catalysed by enolase 1/2/3: PGUG_04391.
Step 10: Phosphoenolpyruvate <=> Pyruvate. ATP + Pyruvate <=> ADP + Phosphoenolpyruvate (R00200, EC 2.7.1.40). Catalysed by pyruvate kinase: PGUG_00716.

[Methionine biosynthesis, aspartate => homoserine => methionine (module M00017, complete in this genome)]
Step 1: L-Aspartate <=> 4-Phospho-L-aspartate. ATP + L-Aspartate <=> ADP + 4-Phospho-L-aspartate (R00480, EC 2.7.2.4). Catalysed by aspartate kinase: PGUG_05378.
Step 2: 4-Phospho-L-aspartate <=> L-Aspartate 4-semialdehyde. L-Aspartate 4-semialdehyde + Orthophosphate + NADP+ <=> 4-Phospho-L-aspartate + NADPH + H+ (R02291, EC 1.2.1.11). Catalysed by aspartate-semialdehyde dehydrogenase: PGUG_00730.
Step 3: L-Aspartate 4-semialdehyde <=> L-Homoserine. L-Homoserine + NAD+ <=> L-Aspartate 4-semialdehyde + NADH + H+ (R01773, EC 1.1.1.3). Catalysed by homoserine dehydrogenase: PGUG_03982. Alternatively: L-Homoserine + NADP+ <=> L-Aspartate 4-semialdehyde + NADPH + H+ (R01775, EC 1.1.1.3). Catalysed by homoserine dehydrogenase: PGUG_03982.
Step 4: L-Homoserine <=> O-Succinyl-L-homoserine. Succinyl-CoA + L-Homoserine <=> CoA + O-Succinyl-L-homoserine (R01777, EC 2.3.1.46). Catalysed by homoserine O-acetyltransferase/O-succinyltransferase: PGUG_04771.
Step 5: O-Succinyl-L-homoserine <=> L-Cystathionine. O-Succinyl-L-homoserine + L-Cysteine <=> L-Cystathionine + Succinate (R03260, EC 2.5.1.48). Catalysed by cystathionine gamma-synthase: PGUG_04713.
Step 6: From the product of step 3: L-Homoserine <=> O-Phospho-L-homoserine. ATP + L-Homoserine <=> ADP + O-Phospho-L-homoserine (R01771, EC 2.7.1.39). Catalysed by homoserine kinase: PGUG_03416.
Step 7: O-Phospho-L-homoserine <=> L-Cystathionine. Reaction R13363. No gene is listed for this step.
Step 8: L-Cystathionine <=> L-Homocysteine. L-Cystathionine + H2O <=> L-Homocysteine + Ammonia + Pyruvate (R01286, EC 4.4.1.13). Catalysed by cysteine-S-conjugate beta-lyase: PGUG_02075.
Step 9: L-Homocysteine <=> L-Methionine. 5-Methyltetrahydropteroyltri-L-glutamate + L-Homocysteine <=> Tetrahydropteroyltri-L-glutamate + L-Methionine (R04405, EC 2.1.1.14). Catalysed by 5-methyltetrahydropteroyltriglutamate--homocysteine methyltransferase: PGUG_02101.

[Deoxyribonucleotide biosynthesis, ADP/GDP/CDP/UDP => dATP/dGTP/dCTP/dUTP (module M00053, complete in this genome)]
Step 1: ADP <=> dADP. dADP + Thioredoxin disulfide + H2O <=> Thioredoxin + ADP (R02017, EC 1.17.4.1). Catalysed by ribonucleoside-diphosphate reductase subunit M1: PGUG_02918, PGUG_04094; ribonucleoside-diphosphate reductase subunit M2: PGUG_02981.
Step 2: dADP <=> dATP. ATP + dADP <=> ADP + dATP (R01137, EC 2.7.4.6). Catalysed by nucleoside-diphosphate kinase: PGUG_00918.
Step 3: New starting compound: GDP <=> dGDP. dGDP + Thioredoxin disulfide + H2O <=> GDP + Thioredoxin (R02019, EC 1.17.4.1). Catalysed by ribonucleoside-diphosphate reductase subunit M1: PGUG_02918, PGUG_04094; ribonucleoside-diphosphate reductase subunit M2: PGUG_02981.
Step 4: dGDP <=> dGTP. ATP + dGDP <=> ADP + dGTP (R01857, EC 2.7.4.6). Catalysed by nucleoside-diphosphate kinase: PGUG_00918.
Step 5: New starting compound: CDP <=> dCDP. dCDP + Thioredoxin disulfide + H2O <=> Thioredoxin + CDP (R02024, EC 1.17.4.1). Catalysed by ribonucleoside-diphosphate reductase subunit M1: PGUG_02918, PGUG_04094; ribonucleoside-diphosphate reductase subunit M2: PGUG_02981.
Step 6: dCDP <=> dCTP. ATP + dCDP <=> ADP + dCTP (R02326, EC 2.7.4.6). Catalysed by nucleoside-diphosphate kinase: PGUG_00918.
Step 7: New starting compound: UDP <=> dUDP. dUDP + Thioredoxin disulfide + H2O <=> Thioredoxin + UDP (R02018, EC 1.17.4.1). Catalysed by ribonucleoside-diphosphate reductase subunit M1: PGUG_02918, PGUG_04094; ribonucleoside-diphosphate reductase subunit M2: PGUG_02981.
Step 8: dUDP <=> dUTP. ATP + dUDP <=> ADP + dUTP (R02331, EC 2.7.4.6). Catalysed by nucleoside-diphosphate kinase: PGUG_00918.

[Methionine salvage pathway (module M00034, complete in this genome)]
Step 1: L-Methionine <=> S-Adenosyl-L-methionine. Orthophosphate + Diphosphate + S-Adenosyl-L-methionine <=> ATP + L-Methionine + H2O (R00177, EC 2.5.1.6). Catalysed by S-adenosylmethionine synthetase: PGUG_03301.
